Transport, ABC system in an organism or community that the file does not name
Subsystem of SRR9274614.asm1 (Gibbons-Lab/2021_microbiome_course_data), a genome-scale metabolic model of an organism or community that the file does not name. It holds 4 reactions and 11 genes.
The model file names no subsystems; reactions are grouped by the subsystem or pathway that their identifiers have in BiGG, VMH, KEGG or MetaCyc, so a group may be only a fragment of its pathway.

- 4-Aminobutanoate [periplasm] + ATP [cytosol] + H2O [cytosol] => 4-Aminobutanoate [cytosol] + ADP [cytosol] + H+ [cytosol] + Phosphate [cytosol]. GABA transport via ABC system  periplasm, encoded by k141_133_204.
- ATP [cytosol] + L-Carnosine [periplasm] + H2O [cytosol] => ADP [cytosol] + L-Carnosine [cytosol] + H+ [cytosol] + Phosphate [cytosol]. Carnosine transport via ABC system  periplasm, encoded by (k141_133_508 and k141_42_104 and k141_42_70) or (k141_133_504 and k141_133_508 and k141_42_104 and k141_42_70).
- ATP [cytosol] + H2O [cytosol] + Phenylacetaldehyde [periplasm] => ADP [cytosol] + H+ [cytosol] + Phenylacetaldehyde [cytosol] + Phosphate [cytosol]. Phenylacetaldehyde transport via ABC system  periplasm, encoded by k141_113_15.
- ATP [cytosol] + H2O [cytosol] + Urea [periplasm] => ADP [cytosol] + H+ [cytosol] + Phosphate [cytosol] + Urea [cytosol]. Urea transport via ABC system (periplasm), encoded by (k141_133_466 and k141_133_467 and k141_133_469 and k141_133_470) or (k141_133_467 and k141_133_469 and k141_133_470 and k141_133_78).

Genes: k141_133_204, k141_133_508, k141_42_104, k141_42_70, k141_133_504, k141_113_15, k141_133_466, k141_133_467, k141_133_469, k141_133_470, k141_133_78